One subsystem of AGORA2 Staphylococcus aureus A6224, a genome-scale metabolic model of Staphylococcus aureus A6224, version 2.01: 6 reactions and 4 genes.

1. (5-Glutamyl)-peptide:amino-acid 5-glutamyltransferase, EC 2.3.2.2
   L-3-Cyanoalanine + L-glutamate + H+ <-> gamma-Glutamyl-beta-cyanoalanine + H2O  (cytosol)
   Genes: SAHG_RS09090

2. (5-Glutamyl)-peptide:amino-acid 5-glutamyltransferase, EC 2.3.2.2
   L-3-Cyanoalanine + L-glutamate + 2 H+ -> gamma-Glutamyl-3-aminopropiononitrile + CO2 + H2O  (cytosol)
   Genes: SAHG_RS09090

3. Alanyl Aminopeptidase (Cys-Gly), EC 3.4.11.1, 3.4.11.2, 3.4.11.23, 3.4.13.-, 3.4.13.18
   L-cysteinylglycine + H2O -> L-cysteine + Glycine  (cytosol)
   Genes: SAHG_RS05945 or SAHG_RS16270 or SAHG_RS09870

4. Gamma-Glutamylcysteine Synthetase, EC 6.3.2.2
   ATP + L-cysteine + L-glutamate -> ADP + gamma-L-Glutamyl-L-cysteine + H+ + phosphate  (cytosol)

5. Glutathione Synthetase, EC 6.3.2.3
   ATP + gamma-L-Glutamyl-L-cysteine + Glycine -> ADP + Reduced glutathione + H+ + phosphate  (cytosol)

6. Gamma-glutamyltransferase, EC 2.3.2.2
   L-cysteinylglycine + L-glutamate -> Reduced glutathione + H2O  (cytosol)
   Genes: SAHG_RS09090

Genes: SAHG_RS09090, SAHG_RS05945, SAHG_RS16270, SAHG_RS09870

Subsystem: Glutathione metabolism